Monobactam biosynthesis - Klebsiella pneumoniae subsp. pneumoniae MGH 78578 (serotype K52)
KEGG pathway kpn00261
Organism: Klebsiella pneumoniae subsp. pneumoniae MGH 78578 (serotype K52) (Prokaryotes > Bacteria > Enterobacteria > Klebsiella)
Projected from a reference pathway through KEGG orthologs, so not all of it need apply to this organism.
Class: Metabolism > Biosynthesis of other secondary metabolites

Reactions
L-Aspartate => 4-Phospho-L-aspartate. ATP + L-Aspartate <=> ADP + 4-Phospho-L-aspartate (R00480, EC 2.7.2.4). Catalysed by aspartate kinase: lysC (KPN_04412); bifunctional aspartokinase / homoserine dehydrogenase 1: thrA (KPN_00002); bifunctional aspartokinase / homoserine dehydrogenase 2: metL (KPN_04234).
Sulfate => Adenylyl sulfate. ATP + Sulfate <=> Diphosphate + Adenylyl sulfate (R00529, EC 2.7.7.4). Catalysed by sulfate adenylyltransferase subunit 1: cysN (KPN_03113); sulfate adenylyltransferase subunit 2: cysD (KPN_03114).
Pyruvate + L-Aspartate 4-semialdehyde => (2S,4S)-4-Hydroxy-2,3,4,5-tetrahydrodipicolinate. L-Aspartate 4-semialdehyde + Pyruvate <=> (2S,4S)-4-Hydroxy-2,3,4,5-tetrahydrodipicolinate + H2O (R10147, EC 4.3.3.7). Catalysed by 4-hydroxy-tetrahydrodipicolinate synthase: KPN_02406, dapA (KPN_02812).
(2S,4S)-4-Hydroxy-2,3,4,5-tetrahydrodipicolinate => 2,3,4,5-Tetrahydrodipicolinate. 2,3,4,5-Tetrahydrodipicolinate + NAD+ + H2O <=> (2S,4S)-4-Hydroxy-2,3,4,5-tetrahydrodipicolinate + NADH + H+ (R04198, EC 1.17.1.8). Catalysed by 4-hydroxy-tetrahydrodipicolinate reductase: dapB (KPN_00039).
(2S,4S)-4-Hydroxy-2,3,4,5-tetrahydrodipicolinate => 2,3,4,5-Tetrahydrodipicolinate. 2,3,4,5-Tetrahydrodipicolinate + NADP+ + H2O <=> (2S,4S)-4-Hydroxy-2,3,4,5-tetrahydrodipicolinate + NADPH + H+ (R04199, EC 1.17.1.8). Catalysed by 4-hydroxy-tetrahydrodipicolinate reductase: dapB.

Other genes on the map
KPN_01773: putative aspartate-semialdehyde dehydrogenase [K00133; EC 1.2.1.11]
asd (KPN_03799): aspartate-semialdehyde dehydrogenase [K00133; EC 1.2.1.11]
